Organism: Pseudomonas aeruginosa
Category: Metabolite Pathway / Metabolic
Propagated by homology from SMP0641489

Summary:
Phospholipids are membrane components in E. coli. The major phospholipids of E. coli are phosphatidylethanolamine, phosphatidylglycerol, and cardiolipin. All phospholipids contain sn-glycerol-3-phosphate esterified with fatty acids at the sn-1 and sn-2 positions. The reaction starts from a glycerone phosphate (dihydroxyacetone phosphate) produced in glycolysis. The glycerone phosphate is transformed into an sn-glycerol 3-phosphate (glycerol 3 phosphate) by NADPH-driven glycerol-3-phosphate dehydrogenase. sn-Glycerol 3-phosphate is transformed to a 1-acyl-sn-glycerol 3-phosphate (lysophosphatidic acid). This can be achieved by an sn-glycerol-3-phosphate acyltransferase that interacts either with a long-chain acyl-CoA or with an acyl-[acp]. The 1-acyl-sn-glycerol 3-phosphate is transformed into a 1,2-diacyl-sn-glycerol 3-phosphate (phosphatidic acid) through a 1-acylglycerol-3-phosphate O-acyltransferase. This compound is then converted into a CPD-diacylglycerol through a CTP phosphatidate cytididyltransferase. CPD-diacylglycerol can be transformed either into an L-1-phosphatidylserine or an L-1-phosphatidylglycerol-phosphate through a phosphatidylserine synthase or a phosphatidylglycerophosphate synthase, respectively. The L-1-phosphatidylserine transforms into L-1-phosphatidylethanolamine through a phosphatidylserine decarboxylase. On the other hand, L-1-phosphatidylglycerol-phosphate gets transformed into an L-1-phosphatidyl-glycerol through a phosphatidylglycerophosphatase. These 2 products combine to produce a cardiolipin and an ethanolamine. The L-1 phosphatidyl-glycerol can also interact with cardiolipin synthase resulting in a glycerol and a cardiolipin.

Pathway: Cardiolipin Biosynthesis CL(16:1(9Z)/17:0cycw7/17:0cycw7/14:0) (SMP0658985)